A KEGG organism pathway
Organism: Acetobacter pasteurianus IFO 3283-32 (Prokaryotes > Bacteria > Alphaproteobacteria > Acetobacter)
The steps and any description are KEGG's general ones. This genome's genes are matched to them by orthology.

Reactions:
- L-Tyrosine <=> 3-(4-Hydroxyphenyl)pyruvate. L-Tyrosine + 2-Oxoglutarate <=> 3-(4-Hydroxyphenyl)pyruvate + L-Glutamate (R00734, EC 2.6.1.1, 2.6.1.9). Catalysed by aspartate aminotransferase: APA32_19530, APA32_19540, APA32_20750; histidinol-phosphate aminotransferase: APA32_23090.
- 3,4-Dihydroxy-L-phenylalanine => Dopamine. 3,4-Dihydroxy-L-phenylalanine <=> Dopamine + CO2 (R02080, EC 4.1.1.28). Catalysed by aromatic-L-amino-acid/L-tryptophan decarboxylase: APA32_11090.
- 3,4-Dihydroxyphenylacetaldehyde => 3,4-Dihydroxyphenylacetate. 3,4-Dihydroxyphenylacetaldehyde + NAD+ + H2O <=> 3,4-Dihydroxyphenylacetate + NADH + H+ (R03300, EC 1.2.1.39). Catalysed by phenylacetaldehyde dehydrogenase: APA32_22090.
- L-Tyrosine => Tyramine. L-Tyrosine <=> Tyramine + CO2 (R00736, EC 4.1.1.28). Catalysed by aromatic-L-amino-acid/L-tryptophan decarboxylase: APA32_11090.
- 4-Hydroxyphenylacetaldehyde <=> 4-Hydroxyphenylacetate. 4-Hydroxyphenylacetaldehyde + NAD+ + H2O <=> 4-Hydroxyphenylacetate + NADH + H+ (R02695, EC 1.2.1.39). Catalysed by phenylacetaldehyde dehydrogenase: APA32_22090.
- 2,4-Dihydroxyhept-2-enedioate => Succinate semialdehyde. Succinate semialdehyde + Pyruvate <=> 2,4-Dihydroxyhept-2-enedioate (R01647, EC 4.1.2.52). Catalysed by 4-hydroxy-2-oxoheptanedioate aldolase: APA32_13850.
- Succinate semialdehyde => Succinate. Succinate semialdehyde + NAD+ + H2O <=> Succinate + NADH + H+ (R00713, EC 1.2.1.16). Catalysed by succinate-semialdehyde dehydrogenase / glutarate-semialdehyde dehydrogenase: APA32_40440, APA32_13150, APA32_22400, APA32_20540, APA32_00240.
- Succinate semialdehyde => Succinate. Succinate semialdehyde + NADP+ + H2O <=> Succinate + NADPH + H+ (R00714, EC 1.2.1.16, 1.2.1.79). Catalysed by succinate-semialdehyde dehydrogenase / glutarate-semialdehyde dehydrogenase: APA32_40440, APA32_13150, APA32_22400, APA32_20540, APA32_00240.
- 3,4-Dihydroxyphenylethyleneglycol <=> 3,4-Dihydroxymandelaldehyde. 3,4-Dihydroxyphenylethyleneglycol + NAD+ <=> 3,4-Dihydroxymandelaldehyde + NADH + H+ (R04880, EC 1.1.1.1). Catalysed by S-(hydroxymethyl)glutathione dehydrogenase / alcohol dehydrogenase: APA32_12700; alcohol dehydrogenase, propanol-preferring: APA32_08590, APA32_00250.

This pathway is Tyrosine metabolism - Acetobacter pasteurianus IFO 3283-32.
KEGG pathway apz00350
Class: Metabolism > Amino acid metabolism
